Fatty acid elongation in Lacticaseibacillus rhamnosus
Subsystem of Lactobacillus rhamnosus PEL6 (Tjmoutinho/Lactobacillus), a genome-scale metabolic model of Lacticaseibacillus rhamnosus. It holds 6 reactions and 1 gene.
The model file names no subsystems; reactions are grouped by the subsystem or pathway that their identifiers have in BiGG, VMH, KEGG or MetaCyc, so a group may be only a fragment of its pathway.

1. Hexanoyl-CoA:acetyl-CoA C-acyltransferase, EC 2.3.1.16
   Acetyl-CoA + Hexanoyl-CoA <=> CoA + 3-Oxooctanoyl-CoA  (cytosol)
   Genes: 1457396_._3_._peg_._1528

2. Octanoyl-CoA:acetyl-CoA C-acyltransferase, EC 2.3.1.16
   Acetyl-CoA + Octanoyl-CoA <=> CoA + 3-Oxodecanoyl-CoA  (cytosol)
   Genes: 1457396_._3_._peg_._1528

3. myristoyl-CoA:acetylCoA C-myristoyltransferase, EC 2.3.1.155, 2.3.1.16
   Acetyl-CoA + Myristoyl-CoA <=> CoA + 3-Oxopalmitoyl-CoA  (cytosol)
   Genes: 1457396_._3_._peg_._1528

4. Decanoyl-CoA:acetyl-CoA C-acyltransferase, EC 2.3.1.16
   Acetyl-CoA + Decanoyl-CoA <=> CoA + 3-Oxododecanoyl-CoA  (cytosol)
   Genes: 1457396_._3_._peg_._1528

5. butanoyl-CoA:acetyl-CoA C-butanoyltransferase, EC 2.3.1.16, 2.3.1.9
   Acetyl-CoA + Butyryl-CoA <=> CoA + 3-Oxohexanoyl-CoA  (cytosol)
   Genes: 1457396_._3_._peg_._1528 or 1457396_._3_._peg_._1528

6. Lauroyl-CoA:acetyl-CoA C-acyltransferase, EC 2.3.1.16
   Acetyl-CoA + Lauroyl-CoA <=> CoA + 3-Oxotetradecanoyl-CoA  (cytosol)
   Genes: 1457396_._3_._peg_._1528